Pathway: D-Amino acid metabolism - Serratia sp. B1
KEGG pathway serb00470
Organism: Serratia sp. B1 (Prokaryotes > Bacteria > Enterobacteria > Serratia)
Genes are placed on KEGG's reference pathway by orthology. The organism may not use every step.
Only part of this genome's gene assignments is listed here.
Class: Metabolism > Metabolism of other amino acids

[Reactions]
  L-Alanine <=> D-Alanine (R00401, EC 5.1.1.1). Catalysed by alanine racemase: alr (QEP77_00100), dadX (QEP77_08855).
  D-Glutamine => D-Glutamate. D-Glutamine + H2O <=> D-Glutamate + Ammonia (R01579, EC 3.5.1.2). Catalysed by glutaminase: glsB (QEP77_01600).
  D-Glutamate => UDP-N-acetylmuramoyl-L-alanyl-D-glutamate. ATP + UDP-N-acetylmuramoyl-L-alanine + D-Glutamate <=> ADP + Orthophosphate + UDP-N-acetylmuramoyl-L-alanyl-D-glutamate (R02783, EC 6.3.2.9). Catalysed by UDP-N-acetylmuramoylalanine--D-glutamate ligase: murD (QEP77_19415).
  N-Acetyl-D-glutamate <=> N-Acetyl-L-glutamate (R13097, EC 5.1.1.25). Catalysed by L-Ala-D/L-Glu epimerase / N-acetyl-D-glutamate racemase: ycjG (QEP77_09545).
  L-Glutamate <=> D-Glutamate (R00260, EC 5.1.1.3). Catalysed by glutamate racemase: murI (QEP77_23795).
  LL-2,6-Diaminoheptanedioate <=> meso-2,6-Diaminoheptanedioate (R02735, EC 5.1.1.7). Catalysed by diaminopimelate epimerase: dapF (QEP77_15635), dapF (QEP77_22275).
  meso-2,6-Diaminoheptanedioate => L-Lysine. meso-2,6-Diaminoheptanedioate <=> L-Lysine + CO2 (R00451, EC 4.1.1.20). Catalysed by diaminopimelate decarboxylase: lysA (QEP77_02580).
